Listeria monocytogenes J0161 SEED model (ModelSEED/ProjectNotebooks): n-Phenylalkanoic acid degradation
Organism: Listeria monocytogenes J0161
7 reactions and 1 gene.

1. myristoyl-CoA:acetylCoA C-myristoyltransferase, EC 2.3.1.16
   Acetyl-CoA + Myristoyl-CoA <=> CoA + 3-Oxopalmitoyl-CoA  (cytosol)
   Genes: peg.1156

2. Hexanoyl-CoA:acetyl-CoA C-acyltransferase, EC 2.3.1.16
   Acetyl-CoA + Hexanoyl-CoA <=> CoA + 3-Oxooctanoyl-CoA  (cytosol)
   Genes: peg.1156

3. Acetyl-CoA:acetyl-CoA C-acetyltransferase, EC 2.3.1.9
   Acetyl-CoA + Butyryl-CoA <=> CoA + 3-Oxohexanoyl-CoA  (cytosol)
   Genes: peg.1156

4. Decanoyl-CoA:acetyl-CoA C-acyltransferase, EC 2.3.1.16
   Acetyl-CoA + Decanoyl-CoA <=> CoA + 3-Oxododecanoyl-CoA  (cytosol)
   Genes: peg.1156

5. Lauroyl-CoA:acetyl-CoA C-acyltransferase, EC 2.3.1.16
   Acetyl-CoA + Lauroyl-CoA <=> CoA + 3-Oxotetradecanoyl-CoA  (cytosol)
   Genes: peg.1156

6. Acetyl-CoA:acetyl-CoA C-acetyltransferase, EC 2.3.1.9
   2 Acetyl-CoA <=> CoA + Acetoacetyl-CoA  (cytosol)
   Genes: peg.1156

7. Octanoyl-CoA:acetyl-CoA C-acyltransferase, EC 2.3.1.16
   Acetyl-CoA + Octanoyl-CoA <=> CoA + 3-Oxodecanoyl-CoA  (cytosol)
   Genes: peg.1156